Lactobacillus crispatus MV-1A-US (Tjmoutinho/Lactobacillus): Riboflavin metabolism
Organism: Lactobacillus crispatus
8 reactions and 5 genes.
The model file names no subsystems; reactions are grouped by the subsystem or pathway that their identifiers have in BiGG, VMH, KEGG or MetaCyc, so a group may be only a fragment of its pathway.

reaction | equation | compartment | EC | gene rule | PMID
D-ribulose 5-phosphate formate-lyase (L-3,4-dihydroxybutan-2-one 4-phosphate-forming) | D-Ribulose5-phosphate => Formate + H+ + 3-4-dihydroxy-2-butanone4-phosphate | cytosol | 4.1.99.12 | 575596_._3_._peg_._280 and 575596_._3_._peg_._280 | -
5-amino-6-(D-ribitylamino)uracil butanedionetransferase | 4--1-D-Ribitylamino-5-aminouracil + 3-4-dihydroxy-2-butanone4-phosphate <=> 2 H2O + Phosphate + H+ + 6-7-Dimethyl-8--1-D-ribityllumazine | cytosol | 2.5.1.78 | 575596_._3_._peg_._281 | -
6,7-Dimethyl-8-(1-D-ribityl)lumazine:6,7-dimethyl-8-(1-D-ribityl)lumazine 2,3-butanediyltransferase | H+ + 2 6-7-Dimethyl-8--1-D-ribityllumazine => Riboflavin + 4--1-D-Ribitylamino-5-aminouracil | cytosol | 2.5.1.9 | 575596_._3_._peg_._279 | -
ATP:riboflavin 5'-phosphotransferase | ATP + Riboflavin <=> ADP + FMN + H+ | cytosol | 2.7.1.26 | 575596_._3_._peg_._1332 and 575596_._3_._peg_._1332 | -
ATP:FMN adenylyltransferase | ATP + FMN => PPi + FAD | cytosol | 2.7.7.2 | 575596_._3_._peg_._1332 and 575596_._3_._peg_._1332 | -
GTP 7,8-8,9-dihydrolase (diphosphate-forming) | 3 H2O + GTP => PPi + Formate + 3 H+ + 2,5-Diamino-6-(5'-phosphoribosylamino)-4-pyrimidineone | cytosol | 3.5.4.25 | 575596_._3_._peg_._280 | -
2,5-Diamino-6-hydroxy-4-(5-phosphoribosylamino)-pyrimidine 2-aminohydrolase | H2O + H+ + 2,5-Diamino-6-(5'-phosphoribosylamino)-4-pyrimidineone => NH3 + 5-Amino-6--5-phosphoribosylaminouracil | cytosol | 3.5.4.26 | 575596_._3_._peg_._278 and 575596_._3_._peg_._278 | -
5-amino-6-(5-phosphoribitylamino)uracil:NADP+ 1'-oxidoreductase | NADP + 5-Amino-6--5-phosphoribitylaminouracil <=> NADPH + H+ + 5-Amino-6--5-phosphoribosylaminouracil | cytosol | 1.1.1.193 | 575596_._3_._peg_._278 or 575596_._3_._peg_._278 | -